# Biosynthesis of amino acids - Pseudoalteromonas tetraodonis
KEGG pathway ptd01230
Organism: Pseudoalteromonas tetraodonis (Prokaryotes > Bacteria > other Gammaproteobacteria > Pseudoalteromonas)
Derived from the reference map by orthology, which does not show that the pathway is active here.
Class: Pathway map

## Valine/isoleucine biosynthesis, pyruvate => valine / 2-oxobutanoate => isoleucine (module M00019, complete in this genome)
Step 1: Pyruvate => (S)-2-Acetolactate. (S)-2-Acetolactate + CO2 <=> 2 Pyruvate (R00226, EC 2.2.1.6). Catalysed by acetolactate synthase I/II/III large subunit: ilvB (PTET_a0264), ilvB (PTET_b0671); acetolactate synthase I/III small subunit: ilvH (PTET_b0670); acetolactate synthase II small subunit: ilvM (PTET_a0265).
Step 2: (S)-2-Acetolactate <=> 3-Hydroxy-3-methyl-2-oxobutanoic acid (R05071, EC 1.1.1.86). Catalysed by ketol-acid reductoisomerase: ilvC (PTET_a2504).
Step 3: 3-Hydroxy-3-methyl-2-oxobutanoic acid => (R)-2,3-Dihydroxy-3-methylbutanoate. (R)-2,3-Dihydroxy-3-methylbutanoate + NADP+ <=> 3-Hydroxy-3-methyl-2-oxobutanoic acid + NADPH + H+ (R04440, EC 1.1.1.86). Catalysed by ketol-acid reductoisomerase: ilvC.
* Alternative to steps 2-3: (S)-2-Acetolactate => (R)-2,3-Dihydroxy-3-methylbutanoate. (R)-2,3-Dihydroxy-3-methylbutanoate + NADP+ <=> (S)-2-Acetolactate + NADPH + H+ (R04439, EC 1.1.1.86). Catalysed by ketol-acid reductoisomerase: ilvC.
Step 4: (R)-2,3-Dihydroxy-3-methylbutanoate => 3-Methyl-2-oxobutanoic acid. (R)-2,3-Dihydroxy-3-methylbutanoate <=> 3-Methyl-2-oxobutanoic acid + H2O (R04441, EC 4.2.1.9). Catalysed by dihydroxy-acid dehydratase: ilvD (PTET_a0267).
Step 5: 3-Methyl-2-oxobutanoic acid <=> L-Valine. L-Valine + 2-Oxoglutarate <=> 3-Methyl-2-oxobutanoic acid + L-Glutamate (R01214, EC 2.6.1.42). Catalysed by branched-chain amino acid aminotransferase: ilvE (PTET_a1991).
Step 6: New starting compound: 2-Oxobutanoate => (S)-2-Aceto-2-hydroxybutanoate. Pyruvate + 2-Oxobutanoate <=> (S)-2-Aceto-2-hydroxybutanoate + CO2 (R08648, EC 2.2.1.6). Catalysed by acetolactate synthase I/II/III large subunit: ilvB; acetolactate synthase I/III small subunit: ilvH; acetolactate synthase II small subunit: ilvM.
Step 7: (S)-2-Aceto-2-hydroxybutanoate <=> (R)-3-Hydroxy-3-methyl-2-oxopentanoate (R05069, EC 1.1.1.86). Catalysed by ketol-acid reductoisomerase: ilvC.
Step 8: (R)-3-Hydroxy-3-methyl-2-oxopentanoate => (R)-2,3-Dihydroxy-3-methylpentanoate. (R)-2,3-Dihydroxy-3-methylpentanoate + NADP+ <=> (R)-3-Hydroxy-3-methyl-2-oxopentanoate + NADPH + H+ (R05068, EC 1.1.1.86). Catalysed by ketol-acid reductoisomerase: ilvC.
Step 9: (R)-2,3-Dihydroxy-3-methylpentanoate => (S)-3-Methyl-2-oxopentanoic acid. (R)-2,3-Dihydroxy-3-methylpentanoate <=> (S)-3-Methyl-2-oxopentanoic acid + H2O (R05070, EC 4.2.1.9). Catalysed by dihydroxy-acid dehydratase: ilvD.
Step 10: (S)-3-Methyl-2-oxopentanoic acid <=> L-Isoleucine. L-Isoleucine + 2-Oxoglutarate <=> (S)-3-Methyl-2-oxopentanoic acid + L-Glutamate (R02199, EC 2.6.1.42). Catalysed by branched-chain amino acid aminotransferase: ilvE.

## Lysine biosynthesis, succinyl-DAP pathway, aspartate => lysine (module M00016, complete in this genome)
Step 1: L-Aspartate => 4-Phospho-L-aspartate. ATP + L-Aspartate <=> ADP + 4-Phospho-L-aspartate (R00480, EC 2.7.2.4). Catalysed by aspartate kinase: lysC (PTET_a0641), lysC (PTET_a2028); bifunctional aspartokinase / homoserine dehydrogenase 1: thrA (PTET_a0753); bifunctional aspartokinase / homoserine dehydrogenase 2: metL (PTET_a0317).
Step 2: 4-Phospho-L-aspartate => L-Aspartate 4-semialdehyde. L-Aspartate 4-semialdehyde + Orthophosphate + NADP+ <=> 4-Phospho-L-aspartate + NADPH + H+ (R02291, EC 1.2.1.11). Catalysed by aspartate-semialdehyde dehydrogenase: asd (PTET_a2446), asd (PTET_b0747).
Step 3: L-Aspartate 4-semialdehyde => (2S,4S)-4-Hydroxy-2,3,4,5-tetrahydrodipicolinate. L-Aspartate 4-semialdehyde + Pyruvate <=> (2S,4S)-4-Hydroxy-2,3,4,5-tetrahydrodipicolinate + H2O (R10147, EC 4.3.3.7). Catalysed by 4-hydroxy-tetrahydrodipicolinate synthase: dapA (PTET_a0205), dapA (PTET_b0601).
Step 4: (2S,4S)-4-Hydroxy-2,3,4,5-tetrahydrodipicolinate => 2,3,4,5-Tetrahydrodipicolinate. 2,3,4,5-Tetrahydrodipicolinate + NAD+ + H2O <=> (2S,4S)-4-Hydroxy-2,3,4,5-tetrahydrodipicolinate + NADH + H+ (R04198, EC 1.17.1.8). Catalysed by 4-hydroxy-tetrahydrodipicolinate reductase: dapB (PTET_a2052). Alternatively: 2,3,4,5-Tetrahydrodipicolinate + NADP+ + H2O <=> (2S,4S)-4-Hydroxy-2,3,4,5-tetrahydrodipicolinate + NADPH + H+ (R04199, EC 1.17.1.8). Catalysed by 4-hydroxy-tetrahydrodipicolinate reductase: dapB.
Step 5: 2,3,4,5-Tetrahydrodipicolinate => N-Succinyl-2-L-amino-6-oxoheptanedioate. Succinyl-CoA + 2,3,4,5-Tetrahydrodipicolinate + H2O <=> CoA + N-Succinyl-2-L-amino-6-oxoheptanedioate (R04365, EC 2.3.1.117). Catalysed by 2,3,4,5-tetrahydropyridine-2,6-dicarboxylate N-succinyltransferase: dapD (PTET_a0204), dapD (PTET_a2382).
Step 6: N-Succinyl-2-L-amino-6-oxoheptanedioate => N-Succinyl-LL-2,6-diaminoheptanedioate. N-Succinyl-LL-2,6-diaminoheptanedioate + 2-Oxoglutarate <=> N-Succinyl-2-L-amino-6-oxoheptanedioate + L-Glutamate (R04475, EC 2.6.1.17). Catalysed by acetylornithine/N-succinyldiaminopimelate aminotransferase: argD (PTET_a0222), argD (PTET_b0625).
Step 7: N-Succinyl-LL-2,6-diaminoheptanedioate => LL-2,6-Diaminoheptanedioate. N-Succinyl-LL-2,6-diaminoheptanedioate + H2O <=> Succinate + LL-2,6-Diaminoheptanedioate (R02734, EC 3.5.1.18). Catalysed by succinyl-diaminopimelate desuccinylase: PTET_a1105, dapE (PTET_a1565).
Step 8: LL-2,6-Diaminoheptanedioate <=> meso-2,6-Diaminoheptanedioate (R02735, EC 5.1.1.7). Catalysed by diaminopimelate epimerase: dapF (PTET_a0103).
Step 9: meso-2,6-Diaminoheptanedioate => L-Lysine. meso-2,6-Diaminoheptanedioate <=> L-Lysine + CO2 (R00451, EC 4.1.1.20). Catalysed by diaminopimelate decarboxylase: lysA (PTET_a0104), lysA (PTET_a0203).

## Methionine biosynthesis, aspartate => homoserine => methionine (module M00017, complete in this genome)
Step 1: L-Aspartate => 4-Phospho-L-aspartate. Reaction R00480 (lysC, thrA, metL), as in step 1 of module M00016.
Step 2: 4-Phospho-L-aspartate => L-Aspartate 4-semialdehyde. Reaction R02291 (asd), as in step 2 of module M00016.
Step 3: L-Aspartate 4-semialdehyde => L-Homoserine. L-Homoserine + NAD+ <=> L-Aspartate 4-semialdehyde + NADH + H+ (R01773, EC 1.1.1.3). Catalysed by bifunctional aspartokinase / homoserine dehydrogenase 1: thrA; bifunctional aspartokinase / homoserine dehydrogenase 2: metL. Alternatively: L-Homoserine + NADP+ <=> L-Aspartate 4-semialdehyde + NADPH + H+ (R01775, EC 1.1.1.3). Catalysed by bifunctional aspartokinase / homoserine dehydrogenase 1: thrA; bifunctional aspartokinase / homoserine dehydrogenase 2: metL.
Step 4: L-Homoserine => O-Succinyl-L-homoserine. Succinyl-CoA + L-Homoserine <=> CoA + O-Succinyl-L-homoserine (R01777, EC 2.3.1.46). Catalysed by homoserine O-acetyltransferase/O-succinyltransferase: metX (PTET_a3439); homoserine O-succinyltransferase/O-acetyltransferase: metA (PTET_a0986).
Step 5: O-Succinyl-L-homoserine => L-Cystathionine. O-Succinyl-L-homoserine + L-Cysteine <=> L-Cystathionine + Succinate (R03260, EC 2.5.1.48). Catalysed by cystathionine gamma-synthase: metB (PTET_a0316).
Step 6: From the product of step 3: L-Homoserine => O-Phospho-L-homoserine. ATP + L-Homoserine <=> ADP + O-Phospho-L-homoserine (R01771, EC 2.7.1.39). Catalysed by homoserine kinase: thrB1 (PTET_a0754).
Step 7: O-Phospho-L-homoserine => L-Cystathionine. Reaction R13363. No gene is listed for this step.
Step 8: L-Cystathionine => L-Homocysteine. L-Cystathionine + H2O <=> L-Homocysteine + Ammonia + Pyruvate (R01286, EC 4.4.1.13). Catalysed by cysteine-S-conjugate beta-lyase: metC (PTET_a1273).
Step 9: L-Homocysteine => L-Methionine. 5-Methyltetrahydrofolate + L-Homocysteine <=> Tetrahydrofolate + L-Methionine (R00946, EC 2.1.1.13). Catalysed by 5-methyltetrahydrofolate--homocysteine methyltransferase: PTET_a0987, metH (PTET_a0988). Alternatively: 5-Methyltetrahydropteroyltri-L-glutamate + L-Homocysteine <=> Tetrahydropteroyltri-L-glutamate + L-Methionine (R04405, EC 2.1.1.14). Catalysed by 5-methyltetrahydropteroyltriglutamate--homocysteine methyltransferase: metE (PTET_b0018).

## Histidine biosynthesis, PRPP => histidine (module M00026, complete in this genome)
Step 1: 5-Phospho-alpha-D-ribose 1-diphosphate => 1-(5-Phospho-D-ribosyl)-ATP. 1-(5-Phospho-D-ribosyl)-ATP + Diphosphate <=> ATP + 5-Phospho-alpha-D-ribose 1-diphosphate (R01071, EC 2.4.2.17). Catalysed by ATP phosphoribosyltransferase: hisG (PTET_b0704).
Step 2: 1-(5-Phospho-D-ribosyl)-ATP => Phosphoribosyl-AMP. 1-(5-Phospho-D-ribosyl)-ATP + H2O <=> Phosphoribosyl-AMP + Diphosphate (R04035, EC 3.6.1.31). Catalysed by phosphoribosyl-AMP cyclohydrolase / phosphoribosyl-ATP pyrophosphohydrolase: hisIE (PTET_b0691).
Step 3: Phosphoribosyl-AMP => 5-(5-Phospho-D-ribosylaminoformimino)-1-(5-phosphoribosyl)-imidazole-4-carboxamide. Phosphoribosyl-AMP + H2O <=> 5-(5-Phospho-D-ribosylaminoformimino)-1-(5-phosphoribosyl)-imidazole-4-carboxamide (R04037, EC 3.5.4.19). Catalysed by phosphoribosyl-AMP cyclohydrolase / phosphoribosyl-ATP pyrophosphohydrolase: hisIE.
Step 4: 5-(5-Phospho-D-ribosylaminoformimino)-1-(5-phosphoribosyl)-imidazole-4-carboxamide <=> N-(5'-Phospho-D-1'-ribulosylformimino)-5-amino-1-(5''-phospho-D-ribosyl)-4-imidazolecarboxamide (R04640, EC 5.3.1.16). Catalysed by phosphoribosylformimino-5-aminoimidazole carboxamide ribotide isomerase: hisA (PTET_b0699).
Step 5: N-(5'-Phospho-D-1'-ribulosylformimino)-5-amino-1-(5''-phospho-D-ribosyl)-4-imidazolecarboxamide => D-erythro-1-(Imidazol-4-yl)glycerol 3-phosphate. N-(5'-Phospho-D-1'-ribulosylformimino)-5-amino-1-(5''-phospho-D-ribosyl)-4-imidazolecarboxamide + L-Glutamine <=> D-erythro-1-(Imidazol-4-yl)glycerol 3-phosphate + 1-(5'-Phosphoribosyl)-5-amino-4-imidazolecarboxamide + L-Glutamate (R04558, EC 4.3.2.10). Catalysed by imidazole glycerol-phosphate synthase subunit HisF: hisF (PTET_b0692); imidazole glycerol-phosphate synthase subunit HisH: hisH (PTET_b0700).
Step 6: D-erythro-1-(Imidazol-4-yl)glycerol 3-phosphate => 3-(Imidazol-4-yl)-2-oxopropyl phosphate. D-erythro-1-(Imidazol-4-yl)glycerol 3-phosphate <=> 3-(Imidazol-4-yl)-2-oxopropyl phosphate + H2O (R03457, EC 4.2.1.19). Catalysed by imidazoleglycerol-phosphate dehydratase / histidinol-phosphatase: hisB (PTET_b0701).
Step 7: 3-(Imidazol-4-yl)-2-oxopropyl phosphate => L-Histidinol phosphate. L-Histidinol phosphate + 2-Oxoglutarate <=> 3-(Imidazol-4-yl)-2-oxopropyl phosphate + L-Glutamate (R03243, EC 2.6.1.9). Catalysed by histidinol-phosphate aminotransferase: hisC (PTET_b0702).
Step 8: L-Histidinol phosphate => L-Histidinol. L-Histidinol phosphate + H2O <=> L-Histidinol + Orthophosphate (R03013, EC 3.1.3.15). Catalysed by imidazoleglycerol-phosphate dehydratase / histidinol-phosphatase: hisB.
Step 9: L-Histidinol => L-Histidinal. L-Histidinol + NAD+ <=> L-Histidinal + NADH + H+ (R03012, EC 1.1.1.23). Catalysed by histidinol dehydrogenase: hisD (PTET_b0703).
Step 10: L-Histidinal => L-Histidine. L-Histidinal + H2O + NAD+ <=> L-Histidine + NADH + H+ (R01163, EC 1.1.1.23). Catalysed by histidinol dehydrogenase: hisD.

## Shikimate pathway, phosphoenolpyruvate + erythrose-4P => chorismate (module M00022, complete in this genome)
Step 1: Phosphoenolpyruvate + D-Erythrose 4-phosphate => 2-Dehydro-3-deoxy-D-arabino-heptonate 7-phosphate. Phosphoenolpyruvate + D-Erythrose 4-phosphate + H2O <=> 2-Dehydro-3-deoxy-D-arabino-heptonate 7-phosphate + Orthophosphate (R01826, EC 2.5.1.54). Catalysed by 3-deoxy-7-phosphoheptulonate synthase: aroF (PTET_b0779).
Step 2: 2-Dehydro-3-deoxy-D-arabino-heptonate 7-phosphate => 3-Dehydroquinate. 2-Dehydro-3-deoxy-D-arabino-heptonate 7-phosphate <=> 3-Dehydroquinate + Orthophosphate (R03083, EC 4.2.3.4). Catalysed by 3-dehydroquinate synthase: aroB (PTET_a0325).
Step 3: 3-Dehydroquinate => 3-Dehydroshikimate. 3-Dehydroquinate <=> 3-Dehydroshikimate + H2O (R03084, EC 4.2.1.10). Catalysed by 3-dehydroquinate dehydratase II: aroQ (PTET_a3241).
Step 4: 3-Dehydroshikimate => Shikimate. Shikimate + NADP+ <=> 3-Dehydroshikimate + NADPH + H+ (R02413, EC 1.1.1.25). Catalysed by shikimate dehydrogenase: aroE (PTET_a0037).
Step 5: Shikimate => Shikimate 3-phosphate. ATP + Shikimate <=> ADP + Shikimate 3-phosphate (R02412, EC 2.7.1.71). Catalysed by shikimate kinase: aroK (PTET_a0324).
Step 6: Shikimate 3-phosphate => 5-O-(1-Carboxyvinyl)-3-phosphoshikimate. Phosphoenolpyruvate + Shikimate 3-phosphate <=> Orthophosphate + 5-O-(1-Carboxyvinyl)-3-phosphoshikimate (R03460, EC 2.5.1.19). Catalysed by 3-phosphoshikimate 1-carboxyvinyltransferase: aroA (PTET_a1697).
Step 7: 5-O-(1-Carboxyvinyl)-3-phosphoshikimate => Chorismate. 5-O-(1-Carboxyvinyl)-3-phosphoshikimate <=> Chorismate + Orthophosphate (R01714, EC 4.2.3.5). Catalysed by chorismate synthase: aroC (PTET_a1186).

## Tryptophan biosynthesis, chorismate => tryptophan (module M00023, complete in this genome)
Step 1: Chorismate => Anthranilate. Chorismate + Ammonia <=> Anthranilate + Pyruvate + H2O (R00985, EC 4.1.3.27). Catalysed by anthranilate synthase component I: trpE (PTET_a1961); anthranilate synthase component II: trpG (PTET_a1963); anthranilate synthase/phosphoribosyltransferase: trpD (PTET_a1964). Alternatively: Chorismate + L-Glutamine <=> Anthranilate + Pyruvate + L-Glutamate (R00986, EC 4.1.3.27). Catalysed by anthranilate synthase component I: trpE; anthranilate synthase component II: trpG; anthranilate synthase/phosphoribosyltransferase: trpD.
Step 2: Anthranilate => N-(5-Phospho-D-ribosyl)anthranilate. N-(5-Phospho-D-ribosyl)anthranilate + Diphosphate <=> Anthranilate + 5-Phospho-alpha-D-ribose 1-diphosphate (R01073, EC 2.4.2.18). Catalysed by anthranilate synthase/phosphoribosyltransferase: trpD.
Step 3: N-(5-Phospho-D-ribosyl)anthranilate <=> 1-(2-Carboxyphenylamino)-1-deoxy-D-ribulose 5-phosphate (R03509, EC 5.3.1.24). Catalysed by indole-3-glycerol phosphate synthase / phosphoribosylanthranilate isomerase: trpCF (PTET_a1965).
Step 4: 1-(2-Carboxyphenylamino)-1-deoxy-D-ribulose 5-phosphate => Indoleglycerol phosphate. 1-(2-Carboxyphenylamino)-1-deoxy-D-ribulose 5-phosphate <=> Indoleglycerol phosphate + CO2 + H2O (R03508, EC 4.1.1.48). Catalysed by indole-3-glycerol phosphate synthase / phosphoribosylanthranilate isomerase: trpCF.
Step 5: Indoleglycerol phosphate => L-Tryptophan. L-Serine + Indoleglycerol phosphate <=> L-Tryptophan + D-Glyceraldehyde 3-phosphate + H2O (R02722, EC 4.2.1.20). Catalysed by tryptophan synthase alpha chain: trpA (PTET_a1967); tryptophan synthase beta chain: trpB (PTET_a1966).

## Glycolysis, core module involving three-carbon compounds (module M00002, complete in this genome)
Step 1: Glycerone phosphate <=> D-Glyceraldehyde 3-phosphate. D-Glyceraldehyde 3-phosphate <=> Glycerone phosphate (R01015, EC 5.3.1.1). Catalysed by triosephosphate isomerase (TIM): tpiA (PTET_a2478).
Step 2: D-Glyceraldehyde 3-phosphate <=> 3-Phospho-D-glyceroyl phosphate. D-Glyceraldehyde 3-phosphate + Orthophosphate + NAD+ <=> 3-Phospho-D-glyceroyl phosphate + NADH + H+ (R01061, EC 1.2.1.12). Catalysed by glyceraldehyde 3-phosphate dehydrogenase (phosphorylating): gapA (PTET_a1294), gapA (PTET_a1619).
Step 3: 3-Phospho-D-glyceroyl phosphate <=> 3-Phospho-D-glycerate. ATP + 3-Phospho-D-glycerate <=> ADP + 3-Phospho-D-glyceroyl phosphate (R01512, EC 2.7.2.3). Catalysed by phosphoglycerate kinase: pgk (PTET_a2810).
Step 4: 3-Phospho-D-glycerate <=> 2-Phospho-D-glycerate. 2-Phospho-D-glycerate <=> 3-Phospho-D-glycerate (R01518, EC 5.4.2.11, 5.4.2.12). Catalysed by 2,3-bisphosphoglycerate-dependent phosphoglycerate mutase: PTET_a2484; 2,3-bisphosphoglycerate-independent phosphoglycerate mutase: gpmI (PTET_a3119).
Step 5: 2-Phospho-D-glycerate <=> Phosphoenolpyruvate. 2-Phospho-D-glycerate <=> Phosphoenolpyruvate + H2O (R00658, EC 4.2.1.11). Catalysed by enolase 1/2/3: eno (PTET_a2630).
Step 6: Phosphoenolpyruvate => Pyruvate. ATP + Pyruvate <=> ADP + Phosphoenolpyruvate (R00200, EC 2.7.1.40). Catalysed by pyruvate kinase: pyk (PTET_a1670).

## Ornithine biosynthesis, glutamate => ornithine (module M00028, complete in this genome)
Step 1: L-Glutamate => N-Acetyl-L-glutamate. Acetyl-CoA + L-Glutamate <=> CoA + N-Acetyl-L-glutamate (R00259, EC 2.3.1.1). Catalysed by argininosuccinate lyase / amino-acid N-acetyltransferase: argHA (PTET_a0899).
Step 2: N-Acetyl-L-glutamate => N-Acetyl-L-glutamate 5-phosphate. ATP + N-Acetyl-L-glutamate <=> ADP + N-Acetyl-L-glutamate 5-phosphate (R02649, EC 2.7.2.8). Catalysed by acetylglutamate kinase: argB (PTET_a0896).
Step 3: N-Acetyl-L-glutamate 5-phosphate => N-Acetyl-L-glutamate 5-semialdehyde. N-Acetyl-L-glutamate 5-semialdehyde + Orthophosphate + NADP+ <=> N-Acetyl-L-glutamate 5-phosphate + NADPH + H+ (R03443, EC 1.2.1.38). Catalysed by N-acetyl-gamma-glutamyl-phosphate reductase: argC (PTET_a0894).
Step 4: N-Acetyl-L-glutamate 5-semialdehyde => N-Acetylornithine. N-Acetylornithine + 2-Oxoglutarate <=> N-Acetyl-L-glutamate 5-semialdehyde + L-Glutamate (R02283, EC 2.6.1.11). Catalysed by acetylornithine/N-succinyldiaminopimelate aminotransferase: argD.
Step 5: N-Acetylornithine => L-Ornithine. N-Acetylornithine + H2O <=> Acetate + L-Ornithine (R00669, EC 3.5.1.16). Catalysed by acetylornithine deacetylase: argE (PTET_a0893).

## Pentose phosphate pathway, non-oxidative phase, fructose-6P => ribose-5P (module M00007, complete in this genome)
Step 1: D-Fructose 6-phosphate + D-Glyceraldehyde 3-phosphate <=> D-Erythrose 4-phosphate + D-Xylulose 5-phosphate (R01067, EC 2.2.1.1). Catalysed by transketolase: tktA (PTET_a2701).
Step 2: D-Erythrose 4-phosphate + D-Fructose 6-phosphate <=> Sedoheptulose 7-phosphate + D-Glyceraldehyde 3-phosphate. Sedoheptulose 7-phosphate + D-Glyceraldehyde 3-phosphate <=> D-Erythrose 4-phosphate + D-Fructose 6-phosphate (R08575, EC 2.2.1.2). Catalysed by transaldolase: talA (PTET_a2902).
Step 3: Sedoheptulose 7-phosphate + D-Glyceraldehyde 3-phosphate <=> D-Ribose 5-phosphate + D-Xylulose 5-phosphate (R01641, EC 2.2.1.1). Catalysed by transketolase: tktA.
Step 4: D-Xylulose 5-phosphate <=> D-Ribulose 5-phosphate. D-Ribulose 5-phosphate <=> D-Xylulose 5-phosphate (R01529, EC 5.1.3.1). Catalysed by ribulose-phosphate 3-epimerase: rpe (PTET_a0331).
Step 5: D-Ribulose 5-phosphate <=> D-Ribose 5-phosphate. D-Ribose 5-phosphate <=> D-Ribulose 5-phosphate (R01056, EC 5.3.1.6). Catalysed by ribose 5-phosphate isomerase A: rpiA (PTET_a2706).

## Citrate cycle, first carbon oxidation, oxaloacetate => 2-oxoglutarate (module M00010, complete in this genome)
Step 1: Oxaloacetate + Acetyl-CoA => Citrate. Citrate + CoA <=> Acetyl-CoA + H2O + Oxaloacetate (R00351, EC 2.3.3.1, 2.3.3.5). Catalysed by citrate synthase: gltA (PTET_a1876); 2-methylcitrate synthase: prpC (PTET_a1484).
Step 2: Citrate => Isocitrate. Citrate <=> cis-Aconitate + H2O (R01325, EC 4.2.1.3). Catalysed by aconitate hydratase: acnA (PTET_a0179); aconitate hydratase 2 / 2-methylisocitrate dehydratase: acnB (PTET_a0210), acnB (PTET_a1515). Then: Isocitrate <=> cis-Aconitate + H2O (R01900, EC 4.2.1.3). Catalysed by aconitate hydratase: acnA; aconitate hydratase 2 / 2-methylisocitrate dehydratase: acnB. Alternatively: Citrate <=> Isocitrate (R01324, EC 4.2.1.3). Catalysed by aconitate hydratase: acnA; aconitate hydratase 2 / 2-methylisocitrate dehydratase: acnB.
Step 3: Isocitrate => 2-Oxoglutarate. Isocitrate + NADP+ <=> Oxalosuccinate + NADPH + H+ (R01899, EC 1.1.1.42). Catalysed by isocitrate dehydrogenase: icd (PTET_a1507), icd (PTET_a1947). Then: Oxalosuccinate <=> 2-Oxoglutarate + CO2 (R00268, EC 1.1.1.42). Catalysed by isocitrate dehydrogenase: icd. Alternatively: Isocitrate + NADP+ <=> 2-Oxoglutarate + CO2 + NADPH + H+ (R00267, EC 1.1.1.42). Catalysed by isocitrate dehydrogenase: icd. Alternatively: Isocitrate + NAD+ <=> 2-Oxoglutarate + CO2 + NADH + H+ (R00709, EC 1.1.1.41). Catalysed by isocitrate dehydrogenase (NAD+): PTET_b0672.

## Serine biosynthesis, glycerate-3P => serine (module M00020, complete in this genome)
Step 1: 3-Phospho-D-glycerate <=> 3-Phosphonooxypyruvate. 3-Phospho-D-glycerate + NAD+ <=> 3-Phosphonooxypyruvate + NADH + H+ (R01513, EC 1.1.1.95). Catalysed by D-3-phosphoglycerate dehydrogenase / 2-oxoglutarate reductase: serA (PTET_a2708).
Step 2: 3-Phosphonooxypyruvate <=> O-Phospho-L-serine. O-Phospho-L-serine + 2-Oxoglutarate <=> 3-Phosphonooxypyruvate + L-Glutamate (R04173, EC 2.6.1.52). Catalysed by phosphoserine aminotransferase: serC (PTET_a1695).
Step 3: O-Phospho-L-serine => L-Serine. O-Phospho-L-serine + H2O <=> L-Serine + Orthophosphate (R00582, EC 3.1.3.3). Catalysed by phosphoserine phosphatase: serB (PTET_a2712).

## Proline biosynthesis, glutamate => proline (module M00015, complete in this genome)
Step 1: L-Glutamate => L-Glutamyl 5-phosphate. ATP + L-Glutamate <=> ADP + L-Glutamyl 5-phosphate (R00239, EC 2.7.2.11). Catalysed by glutamate 5-kinase: proB (PTET_a2765), proB (PTET_a3224).
Step 2: L-Glutamyl 5-phosphate => L-Glutamate 5-semialdehyde. L-Glutamate 5-semialdehyde + Orthophosphate + NADP+ <=> L-Glutamyl 5-phosphate + NADPH + H+ (R03313, EC 1.2.1.41). Catalysed by glutamate-5-semialdehyde dehydrogenase: proA (PTET_a3223).
Step 3: L-Glutamate 5-semialdehyde => (S)-1-Pyrroline-5-carboxylate. L-Glutamate 5-semialdehyde <=> (S)-1-Pyrroline-5-carboxylate + H2O (R03314). Non-enzymatic.
Step 4: (S)-1-Pyrroline-5-carboxylate => L-Proline. L-Proline + NADP+ <=> (S)-1-Pyrroline-5-carboxylate + NADPH + H+ (R01251, EC 1.5.1.2). Catalysed by pyrroline-5-carboxylate reductase: proC (PTET_a2950).

## Arginine biosynthesis, ornithine => arginine (module M00844, complete in this genome)
Step 1: Carbamoyl phosphate + L-Ornithine => L-Citrulline. Carbamoyl phosphate + L-Ornithine <=> Orthophosphate + L-Citrulline (R01398, EC 2.1.3.3). Catalysed by ornithine carbamoyltransferase: argI (PTET_a0897).
Step 2: L-Citrulline + L-Aspartate => N-(L-Arginino)succinate. ATP + L-Citrulline + L-Aspartate <=> AMP + Diphosphate + N-(L-Arginino)succinate (R01954, EC 6.3.4.5). Catalysed by argininosuccinate synthase: argG (PTET_a0898).
Step 3: N-(L-Arginino)succinate => L-Arginine + Fumarate. N-(L-Arginino)succinate <=> Fumarate + L-Arginine (R01086, EC 4.3.2.1). Catalysed by argininosuccinate lyase / amino-acid N-acetyltransferase: argHA.

## Cysteine biosynthesis, serine => cysteine (module M00021, complete in this genome)
Step 1: L-Serine => O-Acetyl-L-serine. L-Serine + Acetyl-CoA <=> O-Acetyl-L-serine + CoA (R00586, EC 2.3.1.30). Catalysed by serine O-acetyltransferase: cysE (PTET_a1467), cysE (PTET_a2732).
Step 2: O-Acetyl-L-serine + Hydrogen sulfide => L-Cysteine. O-Acetyl-L-serine + Hydrogen sulfide <=> L-Cysteine + Acetate (R00897, EC 2.5.1.47). Catalysed by cysteine synthase: cysK (PTET_a1280).

## Phenylalanine biosynthesis, chorismate => phenylpyruvate => phenylalanine (module M00024, partly present)
Step 1: Chorismate <=> Prephenate (R01715, EC 5.4.99.5). Catalysed by chorismate mutase / prephenate dehydratase: pheA (PTET_a1157); chorismate mutase / prephenate dehydrogenase: tyrA (PTET_a1155).
Step 2: Prephenate => Phenylpyruvate. Prephenate <=> Phenylpyruvate + H2O + CO2 (R01373, EC 4.2.1.51). Catalysed by chorismate mutase / prephenate dehydratase: pheA.
Step 3: Phenylpyruvate => L-Phenylalanine. L-Phenylalanine + 2-Oxoglutarate <=> Phenylpyruvate + L-Glutamate (R00694, EC 2.6.1.1, 2.6.1.9). Catalysed by aspartate aminotransferase: aspC (PTET_a1163); histidinol-phosphate aminotransferase: hisC.

## Tyrosine biosynthesis, chorismate => HPP => tyrosine (module M00025, partly present)
Step 1: Chorismate => Prephenate. Reaction R01715 (pheA, tyrA), as in step 1 of module M00024.
Step 2: Prephenate => 3-(4-Hydroxyphenyl)pyruvate. Prephenate + NAD+ <=> 3-(4-Hydroxyphenyl)pyruvate + CO2 + NADH + H+ (R01728, EC 1.3.1.12). Catalysed by chorismate mutase / prephenate dehydrogenase: tyrA.
Step 3: 3-(4-Hydroxyphenyl)pyruvate => L-Tyrosine. L-Tyrosine + 2-Oxoglutarate <=> 3-(4-Hydroxyphenyl)pyruvate + L-Glutamate (R00734, EC 2.6.1.1, 2.6.1.9). Catalysed by aspartate aminotransferase: aspC; histidinol-phosphate aminotransferase: hisC.

## Isoleucine biosynthesis, pyruvate => 2-oxobutanoate (module M00535, partly present)
Step 1: Pyruvate => (R)-2-Methylmalate. Reaction R07399. No gene is listed for this step.
Step 2: (R)-2-Methylmalate => 2-Methylmaleate. (R)-2-Methylmalate <=> 2-Methylmaleate + H2O (R03896, EC 4.2.1.35). Catalysed by 3-isopropylmalate/(R)-2-methylmalate dehydratase large subunit: leuC (PTET_a3368); 3-isopropylmalate/(R)-2-methylmalate dehydratase small subunit: leuD (PTET_a3367).
Step 3: 2-Methylmaleate => D-erythro-3-Methylmalate. 2-Methylmaleate + H2O <=> D-erythro-3-Methylmalate (R03898, EC 4.2.1.35). Catalysed by 3-isopropylmalate/(R)-2-methylmalate dehydratase large subunit: leuC; 3-isopropylmalate/(R)-2-methylmalate dehydratase small subunit: leuD.
Step 4: D-erythro-3-Methylmalate => 2-Oxobutanoate. 2-Oxobutanoate + CO2 + NADH + H+ <=> D-erythro-3-Methylmalate + NAD+ (R00994, EC 1.1.1.85). Catalysed by 3-isopropylmalate dehydrogenase: leuB (PTET_a3369).

## Formaldehyde assimilation, ribulose monophosphate pathway (module M00345, partly present)
Step 1: D-Ribulose 5-phosphate + Formaldehyde <=> D-arabino-Hex-3-ulose 6-phosphate. Reaction R05338. No gene is listed for this step.
Step 2: D-arabino-Hex-3-ulose 6-phosphate <=> D-Fructose 6-phosphate. Reaction R05339. No gene is listed for this step.
Step 3: D-Fructose 6-phosphate <=> D-Fructose 1,6-bisphosphate. ATP + D-Fructose 6-phosphate <=> ADP + D-Fructose 1,6-bisphosphate (R00756, EC 2.7.1.11). Catalysed by 6-phosphofructokinase 1: pfkA (PTET_a1781).
Step 4: D-Fructose 1,6-bisphosphate <=> D-Glyceraldehyde 3-phosphate. D-Fructose 1,6-bisphosphate <=> Glycerone phosphate + D-Glyceraldehyde 3-phosphate (R01068, EC 4.1.2.13). Catalysed by fructose-bisphosphate aldolase, class II: fbaA (PTET_a2809).

## Further reactions
* N-Acetyl-L-citrulline => L-Citrulline. N-Acetyl-L-citrulline + H2O <=> Acetate + L-Citrulline (R09107, EC 3.5.1.16). Catalysed by acetylornithine deacetylase: argE.
* L-Threonine => 2-Oxobutanoate. L-Threonine <=> 2-Oxobutanoate + Ammonia (R00996, EC 4.3.1.19). Catalysed by threonine dehydratase: ilvA (PTET_a0268).
* L-Methionine => S-Adenosyl-L-methionine. Orthophosphate + Diphosphate + S-Adenosyl-L-methionine <=> ATP + L-Methionine + H2O (R00177, EC 2.5.1.6). Catalysed by S-adenosylmethionine synthetase: metK (PTET_a2702).
* S-Adenosyl-L-homocysteine => S-Ribosyl-L-homocysteine. S-Adenosyl-L-homocysteine + H2O <=> S-Ribosyl-L-homocysteine + Adenine (R00194, EC 3.2.2.9). Catalysed by adenosylhomocysteine nucleosidase: mtnN (PTET_a0657).
* O-Phospho-L-homoserine => L-Threonine. O-Phospho-L-homoserine + H2O <=> L-Threonine + Orthophosphate (R01466, EC 4.2.3.1). Catalysed by threonine synthase: thrC (PTET_a0755).
* L-Arogenate => L-Phenylalanine. L-Arogenate <=> L-Phenylalanine + H2O + CO2 (R00691, EC 4.2.1.51). Catalysed by chorismate mutase / prephenate dehydratase: pheA.
* D-Ribose 5-phosphate => 5-Phospho-alpha-D-ribose 1-diphosphate. ATP + D-Ribose 5-phosphate <=> AMP + 5-Phospho-alpha-D-ribose 1-diphosphate (R01049, EC 2.7.6.1). Catalysed by ribose-phosphate pyrophosphokinase: prsA (PTET_a2256).
* 3-Methyl-2-oxobutanoic acid => alpha-Isopropylmalate. alpha-Isopropylmalate + CoA <=> Acetyl-CoA + 3-Methyl-2-oxobutanoic acid + H2O (R01213, EC 2.3.3.13). Catalysed by 2-isopropylmalate synthase: leuA (PTET_a3370).
* alpha-Isopropylmalate => (2R,3S)-3-Isopropylmalate. (2R,3S)-3-Isopropylmalate <=> alpha-Isopropylmalate (R10170, EC 4.2.1.33). Catalysed by 3-isopropylmalate/(R)-2-methylmalate dehydratase large subunit: leuC; 3-isopropylmalate/(R)-2-methylmalate dehydratase small subunit: leuD.
* (2R,3S)-3-Isopropylmalate => 4-Methyl-2-oxopentanoate. (2R,3S)-3-Isopropylmalate + NAD+ <=> 4-Methyl-2-oxopentanoate + CO2 + NADH + H+ (R10052, EC 1.1.1.85). Catalysed by 3-isopropylmalate dehydrogenase: leuB.
* L-Aspartate <=> Oxaloacetate. L-Aspartate + 2-Oxoglutarate <=> Oxaloacetate + L-Glutamate (R00355, EC 2.6.1.1). Catalysed by aspartate aminotransferase: aspC.
* L-Aspartate => L-Asparagine. ATP + L-Aspartate + Ammonia <=> AMP + Diphosphate + L-Asparagine (R00483, EC 6.3.1.1). Catalysed by aspartate--ammonia ligase: asnA (PTET_a0815).
* L-Aspartate => L-Asparagine. ATP + L-Aspartate + L-Glutamine + H2O <=> AMP + Diphosphate + L-Asparagine + L-Glutamate (R00578, EC 6.3.5.4). Catalysed by asparagine synthase (glutamine-hydrolysing): asnB (PTET_a1720).
* L-Glutamate => L-Glutamine. ATP + L-Glutamate + Ammonia <=> ADP + Orthophosphate + L-Glutamine (R00253, EC 6.3.1.2). Catalysed by glutamine synthetase: glnA (PTET_a0188).
* L-Glutamine => L-Glutamate. 2 L-Glutamate + NADP+ <=> L-Glutamine + 2-Oxoglutarate + NADPH + H+ (R00114, EC 1.4.1.13). Catalysed by glutamate synthase (NADPH) large chain: gltB (PTET_a2067); glutamate synthase (NADPH) small chain: gltD (PTET_a2066).
* L-Threonine <=> Glycine. L-Threonine <=> Glycine + Acetaldehyde (R00751, EC 4.1.2.48). Catalysed by threonine aldolase: ltaE (PTET_b0462).
* Glycine <=> L-Serine. 5,10-Methylenetetrahydrofolate + Glycine + H2O <=> Tetrahydrofolate + L-Serine (R00945, EC 2.1.2.1). Catalysed by glycine hydroxymethyltransferase: glyA (PTET_a0757).
* L-Serine => Pyruvate. L-Serine <=> Pyruvate + Ammonia (R00220, EC 4.3.1.17, 4.3.1.19). Catalysed by L-serine dehydratase: sdaA (PTET_a2135); threonine dehydratase: ilvA.
* 2-Oxoglutarate <=> L-Glutamate. L-Alanine + 2-Oxoglutarate <=> Pyruvate + L-Glutamate (R00258, EC 2.6.1.2). Catalysed by alanine-synthesizing transaminase: alaA (PTET_a1921).
* (S)-1-Pyrroline-5-carboxylate => L-Proline. L-Proline + NAD+ <=> (S)-1-Pyrroline-5-carboxylate + NADH + H+ (R01248, EC 1.5.1.2). Catalysed by pyrroline-5-carboxylate reductase: proC.
* O-Phospho-L-serine => L-Cysteine. O-Phospho-L-serine + Hydrogen sulfide <=> L-Cysteine + Orthophosphate (R07274, EC 2.5.1.47). Catalysed by cysteine synthase: cysK.
* L-Phenylalanine => L-Tyrosine. Tetrahydrobiopterin + L-Phenylalanine + Oxygen <=> Dihydrobiopterin + L-Tyrosine + H2O (R01795, EC 1.14.16.1). Catalysed by phenylalanine-4-hydroxylase: phhA (PTET_a2387).
* L-Histidinol => L-Histidine. L-Histidinol + 2 NAD+ + H2O <=> L-Histidine + 2 NADH + 2 H+ (R01158, EC 1.1.1.23). Catalysed by histidinol dehydrogenase: hisD.
* L-Leucine <=> 4-Methyl-2-oxopentanoate. L-Leucine + 2-Oxoglutarate <=> 4-Methyl-2-oxopentanoate + L-Glutamate (R01090, EC 2.6.1.42). Catalysed by branched-chain amino acid aminotransferase: ilvE.

## Modules complete in this genome
* Valine/isoleucine biosynthesis, pyruvate => valine / 2-oxobutanoate => isoleucine (M00019)
* Serine biosynthesis, glycerate-3P => serine (M00020)
* Cysteine biosynthesis, serine => cysteine (M00021)
* Shikimate pathway, phosphoenolpyruvate + erythrose-4P => chorismate (M00022)
* Tryptophan biosynthesis, chorismate => tryptophan (M00023)
* Histidine biosynthesis, PRPP => histidine (M00026)
* Ornithine biosynthesis, glutamate => ornithine (M00028)
* Citrate cycle, first carbon oxidation, oxaloacetate => 2-oxoglutarate (M00010)
* Glycolysis, core module involving three-carbon compounds (M00002)
* PRPP biosynthesis, ribose-5P => PRPP (M00005)
* Pentose phosphate pathway, non-oxidative phase, fructose-6P => ribose-5P (M00007)
* Proline biosynthesis, glutamate => proline (M00015)
* Lysine biosynthesis, succinyl-DAP pathway, aspartate => lysine (M00016)
* Methionine biosynthesis, aspartate => homoserine => methionine (M00017)
* Threonine biosynthesis, aspartate => homoserine => threonine (M00018)
* Isoleucine biosynthesis, threonine => 2-oxobutanoate => isoleucine (M00570)
* Leucine biosynthesis, 2-oxoisovalerate => 2-oxoisocaproate (M00432)
* Arginine biosynthesis, ornithine => arginine (M00844)
